A KEGG organism pathway
Organism: Serratia sp. UGAL515B_01 (Prokaryotes > Bacteria > Enterobacteria > Serratia)
Genes are placed on KEGG's reference pathway by orthology. The organism may not use every step.
Only part of this genome's gene assignments is listed here.

## Reaction sequence 1 (genes listed for only part of it)
1) D-Erythrose 4-phosphate <=> 4-Phospho-D-erythronate. D-Erythrose 4-phosphate + NAD+ + H2O <=> 4-Phospho-D-erythronate + NADH + H+ (R01825, EC 1.2.1.72). Catalysed by D-erythrose 4-phosphate dehydrogenase: epd (OK023_04385).
2) 4-Phospho-D-erythronate <=> 2-Oxo-3-hydroxy-4-phosphobutanoate. Reaction R04210.
3) 2-Oxo-3-hydroxy-4-phosphobutanoate <=> O-Phospho-4-hydroxy-L-threonine. O-Phospho-4-hydroxy-L-threonine + 2-Oxoglutarate <=> 2-Oxo-3-hydroxy-4-phosphobutanoate + L-Glutamate (R05085, EC 2.6.1.52). Catalysed by phosphoserine aminotransferase: serC (OK023_05895).
4) O-Phospho-4-hydroxy-L-threonine => 2-Amino-3-oxo-4-phosphonooxybutyrate. O-Phospho-4-hydroxy-L-threonine + NAD+ <=> 2-Amino-3-oxo-4-phosphonooxybutyrate + NADH + H+ (R05681, EC 1.1.1.262). Catalysed by 4-hydroxythreonine-4-phosphate dehydrogenase: pdxA (OK023_02765).
5) 2-Amino-3-oxo-4-phosphonooxybutyrate => 3-Amino-2-oxopropyl phosphate. 2-Amino-3-oxo-4-phosphonooxybutyrate <=> 3-Amino-2-oxopropyl phosphate + CO2 (R07406, EC 1.1.1.262). Catalysed by 4-hydroxythreonine-4-phosphate dehydrogenase: pdxA.
6) 3-Amino-2-oxopropyl phosphate => Pyridoxine phosphate. Reaction R05838.
7) Pyridoxine phosphate => Pyridoxal phosphate. Pyridoxine phosphate + Oxygen <=> Hydrogen peroxide + Pyridoxal phosphate (R00278, EC 1.4.3.5). Catalysed by pyridoxamine 5'-phosphate oxidase: pdxH (OK023_08975).

## Further reactions
  O-Phospho-4-hydroxy-L-threonine => 4-Hydroxy-L-threonine. O-Phospho-4-hydroxy-L-threonine + H2O <=> 4-Hydroxy-L-threonine + Orthophosphate (R05086, EC 4.2.3.1). Catalysed by threonine synthase: thrC (OK023_02615).
  Pyridoxal => Pyridoxal phosphate. ATP + Pyridoxal <=> ADP + Pyridoxal phosphate (R00174, EC 2.7.1.35). Catalysed by pyridoxine kinase: pdxY (OK023_08965).
  Pyridoxine <=> Pyridoxal. Pyridoxine + Oxygen <=> Pyridoxal + Hydrogen peroxide (R01711, EC 1.4.3.5). Catalysed by pyridoxamine 5'-phosphate oxidase: pdxH.
  Pyridoxine => Pyridoxine phosphate. ATP + Pyridoxine <=> ADP + Pyridoxine phosphate (R01909, EC 2.7.1.35). Catalysed by pyridoxine kinase: pdxY.
  Pyridoxamine phosphate => Pyridoxal phosphate. Pyridoxamine phosphate + H2O + Oxygen <=> Pyridoxal phosphate + Ammonia + Hydrogen peroxide (R00277, EC 1.4.3.5). Catalysed by pyridoxamine 5'-phosphate oxidase: pdxH.
  Pyridoxamine <=> Pyridoxal. Pyridoxamine + H2O + Oxygen <=> Pyridoxal + Ammonia + Hydrogen peroxide (R01710, EC 1.4.3.5). Catalysed by pyridoxamine 5'-phosphate oxidase: pdxH.
  Pyridoxamine => Pyridoxamine phosphate. ATP + Pyridoxamine <=> ADP + Pyridoxamine phosphate (R02493, EC 2.7.1.35). Catalysed by pyridoxine kinase: pdxY.

The pathway described above: Vitamin B6 metabolism - Serratia sp. UGAL515B_01
KEGG pathway seru00750
Class: Metabolism > Metabolism of cofactors and vitamins

## Modules complete in this genome
  Pyridoxal phosphate biosynthesis, erythrose-4P => pyridoxal-P (M00124)
